Purine metabolism in Pseudomonas syringae
Subsystem of Pseudomonas_syringae_pv__syringae_B728a_SEED_model (roschlec/phdproject), a genome-scale metabolic model of Pseudomonas syringae. It holds 64 reactions and 71 genes.
The model file names no subsystems; reactions are grouped by the subsystem or pathway that their identifiers have in BiGG, VMH, KEGG or MetaCyc, so a group may be only a fragment of its pathway.

1. guanosine 3 5 bisdiphosphate 3 diphosphohydrolase (rxn00242_c0), EC 3.1.7.2
   H2O + Guanosine 3',5'-bis(diphosphate) => PPi + GDP  (cytosol_0)
   Genes: fig|205918.64.peg.3769 or fig|205918.64.peg.205

2. ATP:AMP phosphotransferase (rxn00097_c0), EC 2.7.4.3
   ATP + AMP + H+ <=> 2 ADP  (cytosol_0)
   Genes: fig|205918.64.peg.1336 or fig|205918.64.peg.4434

3. (S)(+)-Allantoin racemase (rxn02761_c0), EC 5.1.99.3
   Allantoin <=> (R)-Allantoin  (cytosol_0)
   Genes: fig|205918.64.peg.3592

4. AMP phosphoribohydrolase (rxn00131_c0), EC 3.2.2.4
   H2O + AMP <=> ribose-5-phosphate + Adenine  (cytosol_0)
   Genes: fig|205918.64.peg.4431

5. Adenosine ribohydrolase (rxn00927_c0), EC 3.2.2.1, 3.2.2.7, 3.2.2.8
   H2O + Adenosine <=> D-Ribose + Adenine  (cytosol_0)
   Genes: fig|205918.64.peg.2178 or fig|205918.64.peg.462

6. Xanthosine ribohydrolase (rxn01545_c0), EC 3.2.2.1, 3.2.2.8
   H2O + Xanthosine <=> D-Ribose + XAN  (cytosol_0)
   Genes: fig|205918.64.peg.2178

7. Inosine ribohydrolase (rxn01299_c0), EC 3.2.2.1, 3.2.2.2, 3.2.2.8
   H2O + Inosine <=> D-Ribose + HYXN  (cytosol_0)
   Genes: fig|205918.64.peg.2178

8. Guanosine ribohydrolase (rxn01226_c0), EC 3.2.2.1, 3.2.2.8
   H2O + Guanosine <=> D-Ribose + Guanine  (cytosol_0)
   Genes: fig|205918.64.peg.2178

9. GMP diphosphate 5 phospho alpha D ribosyltransferase (rxn00915_c0), EC 2.4.2.22, 2.4.2.7, 2.4.2.8
   PRPP + Guanine => PPi + H+ + GMP  (cytosol_0)
   Genes: fig|205918.64.peg.978

10. Guanosine 5'-monophosphate phosphohydrolase (rxn00913_c0), EC 3.1.3.5
   H2O + GMP => Phosphate + Guanosine  (cytosol_0)
   Genes: fig|205918.64.peg.2089

11. Guanosine 3',5'-cyclic phosphate 5'-nucleotidohydrolase (rxn00920_c0), EC 3.1.4.17, 3.1.4.35
   H2O + cGMP <=> H+ + GMP  (cytosol_0)
   Genes: fig|205918.64.peg.557 or fig|205918.64.peg.4784 or fig|205918.64.peg.2580

12. ATP GMP phosphotransferase (rxn00239_c0), EC 2.7.4.8
   ATP + H+ + GMP <=> ADP + GDP  (cytosol_0)
   Genes: (fig|205918.64.peg.2284 or fig|205918.64.peg.207) or (fig|205918.64.peg.2284 or fig|205918.64.peg.207)

13. Guanine aminohydrolase (rxn01225_c0), EC 3.5.4.3
   H2O + H+ + Guanine => NH3 + XAN  (cytosol_0)
   Genes: (fig|205918.64.peg.679 or fig|205918.64.peg.1832) or fig|205918.64.peg.671

14. hypoxanthine NAD plus oxidoreductase (rxn01297_c0), EC 1.17.1.4
   H2O + NAD + HYXN <=> NADH + H+ + XAN  (cytosol_0)
   Genes: (fig|205918.64.peg.2420 or fig|205918.64.peg.4376) or fig|205918.64.peg.1834 or fig|205918.64.peg.1835 or fig|205918.64.peg.1835

15. xanthine:NAD+ oxidoreductase (rxn01522_c0), EC 1.1.1.204, 1.17.1.4
   H2O + NAD + XAN => NADH + H+ + Urate  (cytosol_0)
   Genes: (fig|205918.64.peg.2420 or fig|205918.64.peg.4376) or (fig|205918.64.peg.1834 and fig|205918.64.peg.1835 and fig|205918.64.peg.1835)

16. XMP:pyrophosphate phosphoribosyltransferase (rxn01544_c0), EC 2.4.2.22, 2.4.2.8
   PRPP + XAN => PPi + H+ + XMP  (cytosol_0)
   Genes: fig|205918.64.peg.978 or fig|205918.64.peg.74

17. Xanthosine-5'-phosphate:L-glutamine amido-ligase (AMP-forming) (rxn00917_c0), EC 6.3.5.2
   H2O + ATP + L-Glutamine + XMP => PPi + AMP + L-Glutamate + 3 H+ + GMP  (cytosol_0)
   Genes: fig|205918.64.peg.1275

18. Xanthosine 5'-phosphate phosphohydrolase (rxn01961_c0), EC 3.1.3.5
   H2O + XMP => Phosphate + Xanthosine  (cytosol_0)
   Genes: fig|205918.64.peg.2089

19. IMP:NAD+ oxidoreductase (rxn00834_c0), EC 1.1.1.205
   H2O + NAD + IMP <=> NADH + H+ + XMP  (cytosol_0)
   Genes: fig|205918.64.peg.1274

20. IMP diphosphate phospho D ribosyltransferase (rxn00836_c0), EC 2.4.2.8
   PRPP + HYXN => PPi + H+ + IMP  (cytosol_0)
   Genes: fig|205918.64.peg.978

21. IMP:L-aspartate ligase (GDP-forming) (rxn00838_c0), EC 6.3.4.4
   GTP + L-Aspartate + IMP => Phosphate + GDP + 2 H+ + Adenylosuccinate  (cytosol_0)
   Genes: fig|205918.64.peg.585

22. N6 1 2 dicarboxyethylAMP AMP lyase fumarate forming (rxn00800_c0), EC 4.3.2.2
   Adenylosuccinate <=> AMP + Fumarate  (cytosol_0)
   Genes: fig|205918.64.peg.3242 or fig|205918.64.peg.3242

23. 1 5 Phosphoribosyl 5 amino 4 N succinocarboxamide imidazole AMP lyase (rxn03136_c0), EC 4.3.2.2
   SAICAR <=> H+ + Fumarate + AICAR  (cytosol_0)
   Genes: fig|205918.64.peg.3242 or fig|205918.64.peg.3242

24. 10 Formyltetrahydrofolate 5 phosphoribosyl 5 amino 4 imidazolecarboxamide formyltransferase (rxn03137_c0), EC 2.1.2.3
   10-Formyltetrahydrofolate + AICAR <=> Tetrahydrofolate + FAICAR  (cytosol_0)
   Genes: fig|205918.64.peg.4502 and fig|205918.64.peg.4502

25. 10 Formyltetrahydrofolate 5 phosphoribosylglycinamide formyltransferase (rxn03004_c0), EC 2.1.2.2
   10-Formyltetrahydrofolate + GAR <=> H+ + Tetrahydrofolate + N-Formyl-GAR  (cytosol_0)
   Genes: fig|205918.64.peg.3764 or fig|205918.64.peg.3764

26. 5 Phosphoribosylformylglycinamide L glutamine amido ligase ADP forming (rxn03084_c0), EC 6.3.5.3
   H2O + ATP + L-Glutamine + N-Formyl-GAR => ADP + Phosphate + L-Glutamate + H+ + 5'-Phosphoribosylformylglycinamidine  (cytosol_0)
   Genes: unknown gene and fig|205918.64.peg.1281 and fig|205918.64.peg.1281

27. 2 Formamido N1 5 phosphoribosylacetamidine cyclo ligase ADP forming (rxn02937_c0), EC 6.3.3.1
   ATP + 5'-Phosphoribosylformylglycinamidine <=> ADP + Phosphate + H+ + AIR  (cytosol_0)
   Genes: fig|205918.64.peg.3763 or fig|205918.64.peg.3763

28. IMP 1,2-hydrolase (decyclizing) (rxn00832_c0), EC 2.1.2.3, 3.5.4.10
   H2O + IMP <=> FAICAR  (cytosol_0)
   Genes: fig|205918.64.peg.4502 and fig|205918.64.peg.4502

29. Inosine 5'-monophosphate phosphohydrolase (rxn00831_c0), EC 3.1.3.5, 3.1.3.99
   H2O + IMP => Phosphate + Inosine  (cytosol_0)
   Genes: fig|205918.64.peg.2089

30. AMP aminohydrolase (rxn00130_c0), EC 3.5.4.17, 3.5.4.6
   H2O + AMP + H+ <=> NH3 + IMP  (cytosol_0)
   Genes: fig|205918.64.peg.7

31. AMP diphosphate phospho D ribosyltransferase (rxn00139_c0), EC 2.4.2.7, 2.4.2.8
   PRPP + Adenine => PPi + AMP + H+  (cytosol_0)
   Genes: fig|205918.64.peg.3490

32. 1-(5-Phospho-D-ribosyl)-5-amino-4-imidazolecarboxylate carboxy-lyase (rxn02938_c0), EC 4.1.1.21
   H+ + 5'-Phosphoribosyl-4-carboxy-5-aminoimidazole => CO2 + AIR  (cytosol_0)
   Genes: (fig|205918.64.peg.5135 and fig|205918.64.peg.5134) or fig|205918.64.peg.5134 or fig|205918.64.peg.5135

33. 2'-Deoxyguanosine 5'-monophosphate phosphohydrolase (rxn01445_c0), EC 3.1.3.5
   H2O + dGMP => Phosphate + Deoxyguanosine  (cytosol_0)
   Genes: fig|205918.64.peg.2089

34. Allantoate amidinohydrolase (rxn01746_c0), EC 3.5.3.4
   H2O + Allantoate <=> Urea + Ureidoglycolate  (cytosol_0)
   Genes: fig|205918.64.peg.1827

35. Urea amidohydrolase (rxn00101_c0), EC 3.5.1.5
   H2O + 2 H+ + Urea => CO2 + 2 NH3  (cytosol_0)
   Genes: ((fig|205918.64.peg.2222 or fig|205918.64.peg.4531) and (fig|205918.64.peg.4533 or fig|205918.64.peg.2221) and (fig|205918.64.peg.4528 or fig|205918.64.peg.2222)) or ((fig|205918.64.peg.2219 or fig|205918.64.peg.4527) and (fig|205918.64.peg.4548 or fig|205918.64.peg.2223) and (fig|205918.64.peg.2220 or fig|205918.64.peg.4549) and (fig|205918.64.peg.2224 or fig|205918.64.peg.4547))

36. S ureidoglycolate amidohydrolase decarboxylating (rxn00327_c0), EC 3.5.1.116, 3.5.3.19
   H2O + 2 H+ + Ureidoglycolate => CO2 + 2 NH3 + Glyoxalate  (cytosol_0)
   Genes: fig|205918.64.peg.1826

37. Ureidoglycine aminohydrolase (rxn03842_c0), EC 3.5.3.-, 3.5.3.26
   H2O + Ureidoglycine <=> NH3 + Ureidoglycolate  (cytosol_0)
   Genes: fig|205918.64.peg.5025

38. 5 phosphoribosylamine diphosphate phospho alpha D ribosyltransferase glutamate amidating (rxn00790_c0), EC 2.4.2.14
   H2O + L-Glutamine + PRPP => PPi + L-Glutamate + H+ + 5-Phosphoribosylamine  (cytosol_0)
   Genes: fig|205918.64.peg.1683 or fig|205918.64.peg.4674

39. 5-Phospho-D-ribosylamine:glycine ligase (ADP-forming) (rxn02895_c0), EC 6.3.4.13
   ATP + Glycine + 5-Phosphoribosylamine => ADP + Phosphate + H+ + GAR  (cytosol_0)
   Genes: fig|205918.64.peg.4503

40. ATP GDP phosphotransferase (rxn00237_c0), EC 2.7.4.6
   ATP + GDP <=> ADP + GTP  (cytosol_0)
   Genes: fig|205918.64.peg.1256

41. Adenosine 5'-monophosphate phosphohydrolase (rxn00132_c0), EC 3.1.3.5
   H2O + AMP => Phosphate + Adenosine  (cytosol_0)
   Genes: fig|205918.64.peg.2089

42. ATP:adenosine 5'-phosphotransferase (rxn00134_c0), EC 2.7.1.20, 2.7.1.74
   ATP + Adenosine <=> ADP + AMP + H+  (cytosol_0)
   Genes: fig|205918.64.peg.800 or fig|205918.64.peg.2595

43. Adenosine aminohydrolase (rxn01137_c0), EC 3.5.4.4
   H2O + H+ + Adenosine => NH3 + Inosine  (cytosol_0)
   Genes: fig|205918.64.peg.671

44. P1 P4 bis5 adenosyl tetraphosphate nucleotidebisphosphohydrolase (rxn00095_c0), EC 3.6.1.41
   H2O + AppppA => 2 ADP  (cytosol_0)
   Genes: fig|205918.64.peg.4721

45. ATP:(d)GMP phosphotransferase (rxn01509_c0), EC 2.7.4.12, 2.7.4.8
   ATP + H+ + dGMP <=> ADP + dGDP  (cytosol_0)
   Genes: (fig|205918.64.peg.207 or fig|205918.64.peg.2284) or (fig|205918.64.peg.207 or fig|205918.64.peg.2284)

46. ATP dGDP phosphotransferase (rxn01353_c0), EC 2.7.4.6
   ATP + dGDP <=> ADP + dGTP  (cytosol_0)
   Genes: fig|205918.64.peg.1256

47. 1 5 Phosphoribosyl 5 amino 4 carboxyimidazole L aspartate ligase ADP forming (rxn03147_c0), EC 6.3.2.6
   ATP + L-Aspartate + 5'-Phosphoribosyl-4-carboxy-5-aminoimidazole => ADP + Phosphate + H+ + SAICAR  (cytosol_0)
   Genes: fig|205918.64.peg.1566 or fig|205918.64.peg.3763

48. ATP IDP phosphotransferase (rxn00515_c0), EC 2.7.4.6
   ATP + IDP <=> ADP + ITP  (cytosol_0)
   Genes: fig|205918.64.peg.1256

49. ADPribose ribophosphohydrolase (rxn00775_c0), EC 3.6.1.-, 3.6.1.13, 3.6.1.21
   H2O + ADPribose => AMP + 2 H+ + ribose-5-phosphate  (cytosol_0)
   Genes: fig|205918.64.peg.555

50. 2 Deoxyadenosine 5 diphosphate oxidized thioredoxin 2 oxidoreductase (rxn05231_c0), EC 1.17.4.1
   ADP + trdrd => H2O + dADP + trdox  (cytosol_0)
   Genes: (fig|205918.64.peg.3798 or fig|205918.64.peg.3800) or fig|205918.64.peg.3794

51. ATP dAMP phosphotransferase (rxn01127_c0), EC 2.7.4.11, 2.7.4.3
   ATP + H+ + dAMP <=> ADP + dADP  (cytosol_0)
   Genes: fig|205918.64.peg.1336 or fig|205918.64.peg.4434

52. ATP dADP phosphotransferase (rxn00839_c0), EC 2.7.4.6
   ATP + dADP <=> ADP + dATP  (cytosol_0)
   Genes: fig|205918.64.peg.1256

53. ATP:sulfate adenylyltransferase (rxn00379_c0), EC 2.7.7.4
   ATP + Sulfate <=> PPi + APS  (cytosol_0)
   Genes: fig|205918.64.peg.4208 or fig|205918.64.peg.4206

54. ATP:adenylylsulfate 3'-phosphotransferase (rxn00361_c0), EC 2.7.1.25
   ATP + APS <=> ADP + 3-phosphoadenylylsulfate + H+  (cytosol_0)
   Genes: fig|205918.64.peg.4206

55. ATP GTP 3 diphosphotransferase (rxn00303_c0), EC 2.7.6.5
   ATP + GTP <=> AMP + 2 H+ + Guanosine 5'-triphosphate,3'-diphosphate  (cytosol_0)
   Genes: fig|205918.64.peg.3769 or fig|205918.64.peg.205

56. ATP diphosphate lyase cyclizing 3 5 cyclic AMP forming (rxn00065_c0), EC 4.6.1.1
   ATP => PPi + H+ + cAMP  (cytosol_0)
   Genes: (fig|205918.64.peg.172 or fig|205918.64.peg.250) or (fig|205918.64.peg.250 or fig|205918.64.peg.172)

57. Adenosine 3',5'-phosphate 5'-nucleotidohydrolase (rxn00140_c0), EC 3.1.4.17, 3.1.4.53
   H2O + cAMP <=> AMP + H+  (cytosol_0)
   Genes: fig|205918.64.peg.4784 or fig|205918.64.peg.2580 or fig|205918.64.peg.557

58. 2'-Deoxyadenosine 5'-monophosphate phosphohydrolase (rxn01507_c0), EC 3.1.3.5
   H2O + dAMP => Phosphate + Deoxyadenosine  (cytosol_0)
   Genes: fig|205918.64.peg.2089

59. Deoxyadenosine aminohydrolase (rxn01858_c0), EC 3.5.4.4
   H2O + H+ + Deoxyadenosine => NH3 + Deoxyinosine  (cytosol_0)
   Genes: fig|205918.64.peg.671

60. 2 Deoxyguanosine 5 diphosphate oxidized thioredoxin 2 oxidoreductase (rxn05233_c0), EC 1.17.4.1
   GDP + trdrd => H2O + dGDP + trdox  (cytosol_0)
   Genes: (fig|205918.64.peg.3800 or fig|205918.64.peg.3798) or fig|205918.64.peg.3794

61. ATP:carbamate phosphotransferase (rxn00114_c0), EC 2.7.2.2
   ATP + CO2 + NH3 <=> ADP + 2 H+ + Carbamoylphosphate  (cytosol_0)
   Genes: fig|205918.64.peg.2722

62. 5-Hydroxyisourate amidohydrolase (rxn04453_c0), EC 3.5.2.17
   H2O + 5-Hydroxyisourate => H+ + 5-Hydroxy-2-oxo-4-ureido-2,5-dihydro-1H-imidazole-5-carboxylate  (cytosol_0)
   Genes: fig|205918.64.peg.3968 or fig|205918.64.peg.2564 or fig|205918.64.peg.484

63. rxn04457 (rxn04457_c0)
   5-Hydroxy-2-oxo-4-ureido-2,5-dihydro-1H-imidazole-5-carboxylate => CO2 + (R)-Allantoin  (cytosol_0)
   Genes: unknown gene

64. rxn03323 (rxn03323_c0), EC 3.5.3.-
   H2O + 2 H+ + 5-Ureido-4-imidazole carboxylate <=> CO2 + NH3 + 5-Amino-4-imidazole carboxylate  (cytosol_0)
   Genes: fig|205918.64.peg.5025

Genes: fig|205918.64.peg.978, fig|205918.64.peg.3242, fig|205918.64.peg.2420, fig|205918.64.peg.4376, fig|205918.64.peg.1834, fig|205918.64.peg.1835, fig|205918.64.peg.4784, fig|205918.64.peg.2580, fig|205918.64.peg.557, fig|205918.64.peg.4206, fig|205918.64.peg.3769, fig|205918.64.peg.205, fig|205918.64.peg.1826, fig|205918.64.peg.1336, fig|205918.64.peg.4434, fig|205918.64.peg.3592, fig|205918.64.peg.2089, fig|205918.64.peg.4431, fig|205918.64.peg.5135, fig|205918.64.peg.5134, fig|205918.64.peg.1275, fig|205918.64.peg.1827, fig|205918.64.peg.2178, fig|205918.64.peg.462, fig|205918.64.peg.3490, fig|205918.64.peg.1683, fig|205918.64.peg.4674, fig|205918.64.peg.1256, fig|205918.64.peg.585, fig|205918.64.peg.4721, fig|205918.64.peg.207, fig|205918.64.peg.2284, fig|205918.64.peg.1566, fig|205918.64.peg.3763, fig|205918.64.peg.74, fig|205918.64.peg.4502, fig|205918.64.peg.555, fig|205918.64.peg.5025, fig|205918.64.peg.4503, fig|205918.64.peg.3798, fig|205918.64.peg.3800, fig|205918.64.peg.3794, fig|205918.64.peg.4208, fig|205918.64.peg.172, fig|205918.64.peg.250, fig|205918.64.peg.2222, fig|205918.64.peg.4531, fig|205918.64.peg.4533, fig|205918.64.peg.2221, fig|205918.64.peg.4528, fig|205918.64.peg.2219, fig|205918.64.peg.4527, fig|205918.64.peg.4548, fig|205918.64.peg.2223, fig|205918.64.peg.2220, fig|205918.64.peg.4549, fig|205918.64.peg.2224, fig|205918.64.peg.4547, fig|205918.64.peg.1274, fig|205918.64.peg.1281, fig|205918.64.peg.800, fig|205918.64.peg.2595, fig|205918.64.peg.7, fig|205918.64.peg.2722, fig|205918.64.peg.3968, fig|205918.64.peg.2564, fig|205918.64.peg.484, fig|205918.64.peg.679, fig|205918.64.peg.1832, fig|205918.64.peg.671, fig|205918.64.peg.3764